One subsystem of SRR9205614.asm1 (Gibbons-Lab/2021_microbiome_course_data), a genome-scale metabolic model of an organism or community that the file does not name: 4 reactions and 4 genes.
The model file names no subsystems; reactions are grouped by the subsystem or pathway that their identifiers have in BiGG, VMH, KEGG or MetaCyc, so a group may be only a fragment of its pathway.

1. CT6PT
   CTP + D-Tagatose 6-phosphate → CDP + H+ + D-Tagatose 1,6-biphosphate  (cytosol)
   Genes: k141_21_119

2. Aldose 1-epimerase (galactose), EC 5.1.3.3
   Beta D-Galactose → D-Galactose  (cytosol)
   Genes: k141_52_45 or k141_92_72

3. Raffinose galactohydrolase, EC 3.2.1.22
   H2O + Raffinose → D-Galactose + Sucrose  (cytosol)
   Genes: k141_125_153

4. UT6PT
   D-Tagatose 6-phosphate + UTP → H+ + D-Tagatose 1,6-biphosphate + UDP  (cytosol)
   Genes: k141_21_119

Subsystem: Galactose metabolism